One subsystem of Lactobacillus helveticus strain 459_LHEL (Tjmoutinho/Lactobacillus), a genome-scale metabolic model of Lactobacillus helveticus: 14 reactions and 14 genes.
The model file names no subsystems; reactions are grouped by the subsystem or pathway that their identifiers have in BiGG, VMH, KEGG or MetaCyc, so a group may be only a fragment of its pathway.

- CDPparatose <=> CDPtyvelose in the cytosol. CDP-3,6-dideoxy-D-glucose 2-epimerase (EC 5.1.3.10), encoded by 1587_._24_._peg_._1555.
- H2O + N-Acetyl-D-glucosamine 6-phosphate <=> Acetate + D-Glucosamine phosphate in the cytosol. N-Acetyl-D-glucosamine-6-phosphate amidohydrolase (EC 3.5.1.25), encoded by 1587_._24_._peg_._488.
- H2O + D-Glucosamine phosphate => NH3 + D-fructose-6-phosphate in the cytosol. D-glucosamine-6-phosphate aminohydrolase (ketol isomerizing) (EC 3.5.99.6), encoded by 1587_._24_._peg_._886.
- D-Glucosamine1-phosphate <=> D-Glucosamine phosphate in the cytosol. D-Glucosamine 1-phosphate 1,6-phosphomutase (EC 5.4.2.10), encoded by 1587_._24_._peg_._352.
- N-Acetyl-D-glucosamine 6-phosphate <=> N-Acetylmannosamine 6-phosphate in the cytosol. N-Acetyl-D-glucosamine 6-phosphate 2-epimerase (EC 5.1.3.9), encoded by 1587_._24_._peg_._1950.
- ATP + N-Acetyl-D-mannosamine <=> ADP + H+ + N-Acetylmannosamine 6-phosphate in the cytosol. ATP:N-acyl-D-mannosamine 6-phosphotransferase (EC 2.7.1.60), encoded by 1587_._24_._peg_._439.
- NADP + UDP-MurNAc <=> NADPH + H+ + UDP-N-acetylglucosamine enolpyruvate in the cytosol. UDP-N-acetylmuramate:NADP+ oxidoreductase (EC 1.1.1.158, 1.3.1.98), encoded by 1587_._24_._peg_._359.
- UDP-N-acetylglucosamine + Phosphoenolpyruvate <=> Phosphate + UDP-N-acetylglucosamine enolpyruvate in the cytosol. Phosphoenolpyruvate:UDP-N-acetyl-D-glucosamine 1-carboxyvinyl-transferase (EC 2.5.1.7), encoded by 1587_._24_._peg_._468.
- Acetyl-CoA + D-Glucosamine1-phosphate => CoA + H+ + N-Acetyl-D-glucosamine1-phosphate in the cytosol. Acetyl-CoA:D-glucosamine-1-phosphate N-acetyltransferase (EC 2.3.1.157), encoded by 1587_._24_._peg_._452 and 1587_._24_._peg_._452.
- UTP + N-Acetyl-D-glucosamine1-phosphate <=> PPi + UDP-N-acetylglucosamine in the cytosol. UTP:N-acetyl-alpha-D-glucosamine-1-phosphate uridylyltransferase (EC 2.7.7.23), encoded by 1587_._24_._peg_._452 and 1587_._24_._peg_._452.
- H2O + UDP-N-acetylglucosamine => UDP + N-Acetyl-D-mannosamine in the cytosol. UDP-N-acetyl-D-glucosamine 2-epimerase (EC 3.2.1.183, 5.1.3.14), encoded by 1587_._24_._peg_._1555.
- UDP-N-acetylglucosamine <=> UDP-N-acetyl-D-galactosamine in the cytosol. UDP-N-acetyl-D-glucosamine 4-epimerase (EC 5.1.3.2, 5.1.3.7), encoded by 1587_._24_._peg_._1030 or 1587_._24_._peg_._1839 or 1587_._24_._peg_._1932 or 1587_._24_._peg_._390.
- UDP-N-acetylglucosamine <=> UDP-N-acetyl-D-mannosamine in the cytosol. UDP-N-acetyl-D-glucosamine 2-epimerase (EC 5.1.3.14), encoded by 1587_._24_._peg_._1555.
- ATP + D-Galacturonate <=> ADP + H+ + D-Galacturonate 1-phosphate in the cytosol. ATP:D-galacturonate 1-phosphotransferase (EC 2.7.1.44), encoded by 1587_._24_._peg_._774.

Genes: 1587_._24_._peg_._1555, 1587_._24_._peg_._1030, 1587_._24_._peg_._1839, 1587_._24_._peg_._1932, 1587_._24_._peg_._390, 1587_._24_._peg_._488, 1587_._24_._peg_._439, 1587_._24_._peg_._886, 1587_._24_._peg_._1950, 1587_._24_._peg_._359, 1587_._24_._peg_._468, 1587_._24_._peg_._452, 1587_._24_._peg_._774, 1587_._24_._peg_._352

Subsystem: Amino sugar and nucleotide sugar metabolism